guanine and guanosine salvage II in an organism or community that the file does not name
Subsystem of GCF_000203855.3_ASM20385v3_genomic (zimmmermann-kogadeeva-group/GEMsembler), a genome-scale metabolic model of an organism or community that the file does not name. It holds 19 reactions and 7 genes.

reaction | equation | compartment | EC | gene rule | PMID
Adenosine ribohydrolase | H2O + Adenosine -> Adenine + D-Ribose | cytosol | 3.2.2.1 | NC_004567.2_2519482_2518562 or NC_004567.2_2309417_2310412 or NC_004567.2_3231052_3231969 or NC_004567.2_330306_329395 | -
Xanthosine ribohydrolase | H2O + Xanthosine <-> D-Ribose + XAN | cytosol | 3.2.2.1 | NC_004567.2_2519482_2518562 or NC_004567.2_2309417_2310412 or NC_004567.2_3231052_3231969 or NC_004567.2_330306_329395 | -
N-D-ribosylpurine ribohydrolase | H2O + Nebularine <-> D-Ribose + Purine | cytosol | 3.2.2.1 | NC_004567.2_2519482_2518562 or NC_004567.2_2309417_2310412 or NC_004567.2_3231052_3231969 or NC_004567.2_330306_329395 | -
N-D-ribosylpurine ribohydrolase | H2O + Nebularine <-> Purine + beta-D-Ribofuranose | cytosol | 3.2.2.1 | NC_004567.2_2519482_2518562 or NC_004567.2_2309417_2310412 or NC_004567.2_3231052_3231969 or NC_004567.2_330306_329395 | -
Adenosine ribohydrolase | H2O + Adenosine <-> Adenine + beta-D-Ribofuranose | cytosol | 3.2.2.1 | NC_004567.2_2519482_2518562 or NC_004567.2_2309417_2310412 or NC_004567.2_3231052_3231969 or NC_004567.2_330306_329395 | -
AMP:diphosphate phospho-D-ribosyltransferase | PRPP + Adenine -> PPi + H+ + AMP | cytosol | 2.4.2.8 | NC_004567.2_495761_496294 or NC_004567.2_1881205_1880696 | -
Guanosine ribohydrolase | H2O + Guanosine <-> Guanine + beta-D-Ribofuranose | cytosol | 3.2.2.1 | NC_004567.2_2519482_2518562 or NC_004567.2_2309417_2310412 or NC_004567.2_3231052_3231969 or NC_004567.2_330306_329395 | -
GMP:diphosphate 5-phospho-alpha-D-ribosyltransferase | PRPP + Guanine -> PPi + H+ + GMP | cytosol | 2.4.2.8 | NC_004567.2_495761_496294 or NC_004567.2_1881205_1880696 or NC_004567.2_1035676_1036251 | -
Inosine ribohydrolase | H2O + Inosine <-> HYXN + beta-D-Ribofuranose | cytosol | 3.2.2.1 | NC_004567.2_2519482_2518562 or NC_004567.2_2309417_2310412 or NC_004567.2_3231052_3231969 or NC_004567.2_330306_329395 | -
IMP:diphosphate phospho-D-ribosyltransferase | PRPP + HYXN -> PPi + H+ + IMP | cytosol | 2.4.2.8 | NC_004567.2_495761_496294 | -
Xanthosine ribohydrolase | H2O + Xanthosine <-> XAN + beta-D-Ribofuranose | cytosol | 3.2.2.1 | NC_004567.2_2519482_2518562 or NC_004567.2_2309417_2310412 or NC_004567.2_3231052_3231969 or NC_004567.2_330306_329395 | -
XMP:pyrophosphate phosphoribosyltransferase | PRPP + XAN -> PPi + H+ + XMP | cytosol | 2.4.2.8 | NC_004567.2_495761_496294 or NC_004567.2_1035676_1036251 | -
N-Ribosylnicotinamide ribohydrolase | H2O + N-Ribosylnicotinamide -> H+ + D-Ribose + Nicotinamide | cytosol | 3.2.2.1 | NC_004567.2_2519482_2518562 or NC_004567.2_2309417_2310412 or NC_004567.2_3231052_3231969 or NC_004567.2_330306_329395 | -
Guanosine ribohydrolase | H2O + Guanosine -> D-Ribose + Guanine | cytosol | 3.2.2.1 | NC_004567.2_2519482_2518562 or NC_004567.2_2309417_2310412 or NC_004567.2_3231052_3231969 or NC_004567.2_330306_329395 | -
Inosine ribohydrolase | H2O + Inosine -> D-Ribose + HYXN | cytosol | 3.2.2.1 | NC_004567.2_2519482_2518562 or NC_004567.2_2309417_2310412 or NC_004567.2_3231052_3231969 or NC_004567.2_330306_329395 | -
6-thioinosine 5'-monophosphate:diphosphate phospho-D-ribosyltransferase | PRPP + Mercaptopurine <-> PPi + 6-Thioinosine 5'-monophosphate | cytosol | 2.4.2.8 | NC_004567.2_495761_496294 | -
6-methylthiopurine 5'-monophosphate ribonucleotide:diphosphate phospho-D-ribosyltransferase | PRPP + 6-Methylmercaptopurine -> PPi + 6-Methylthioinosine-5'-monophosphate | cytosol | 2.4.2.8 | NC_004567.2_495761_496294 | -
6-thioguanosine monophosphate:diphosphate phospho-D-ribosyltransferase | PRPP + Thioguanine <-> PPi + 6-Thioguanosine monophosphate | cytosol | 2.4.2.8 | NC_004567.2_495761_496294 | -
N-ribosylnicotinamide ribohydrolase | H2O + N-Ribosylnicotinamide -> H+ + Nicotinamide + beta-D-Ribofuranose | cytosol | 3.2.2.1 | NC_004567.2_2519482_2518562 or NC_004567.2_2309417_2310412 or NC_004567.2_3231052_3231969 or NC_004567.2_330306_329395 | -

Genes: NC_004567.2_495761_496294, NC_004567.2_1881205_1880696, NC_004567.2_1035676_1036251, NC_004567.2_2519482_2518562, NC_004567.2_2309417_2310412, NC_004567.2_3231052_3231969, NC_004567.2_330306_329395